KBase model GCF_000026325.1: beta-Alanine metabolism
Organism: Escherichia coli UMN026
3 reactions and 4 genes.
The model file names no subsystems; reactions are grouped by the subsystem or pathway that their identifiers have in BiGG, VMH, KEGG or MetaCyc, so a group may be only a fragment of its pathway.

1. 3-Hydroxypropionyl-CoA hydro-lyase, EC 4.2.1.116, 4.2.1.17
   3-Hydroxypropanoyl-CoA <=> H2O + Acrylyl-CoA  (cytosol)
   Genes: ECUMN_2680 and ECUMN_4370

2. L-aspartate 1-carboxy-lyase (beta-alanine-forming), EC 4.1.1.11, 4.1.1.15
   L-Aspartate + H+ => CO2 + beta-Alanine  (cytosol)
   Genes: ECUMN_0129

3. (R)-Pantoate:beta-alanine ligase (AMP-forming), EC 6.3.2.1
   ATP + beta-Alanine + Pantoate => PPi + AMP + 2 H+ + PAN  (cytosol)
   Genes: ECUMN_0131